Organism: Rattus norvegicus
Category: Metabolic

Reactions and transport:
1. NADH + Dihydroxyacetone phosphate + Hydrogen Ion => NAD + Glycerol 3-phosphate; enzyme: Glycerol-3-phosphate dehydrogenase [NAD(+)], cytoplasmic (Gpd1l)
2. Isotetracosanoyl-CoA + Glycerol 3-phosphate => Coenzyme A + LPA(i-24:0/0:0); enzyme: Glycerol-3-phosphate acyltransferase 2, mitochondrial (Gpat2)
3. Transport: LPA(i-24:0/0:0) [Mitochondrial Outer Membrane] => LPA(i-24:0/0:0) [Endoplasmic Reticulum Membrane]
4. Anteisopentadecanoyl-CoA + LPA(i-24:0/0:0) => Coenzyme A + PA(i-24:0/a-15:0); enzyme: 1-acylglycerol-3-phosphate O-acyltransferase 1
5. PA(i-24:0/a-15:0) + Water => DG(i-24:0/a-15:0/0:0) + Phosphate; enzyme: Lipin 2
6. DG(i-24:0/a-15:0/0:0) + Isotridecanoyl-CoA => Coenzyme A + TG(i-24:0/a-15:0/i-13:0); enzyme: Diacylglycerol O-acyltransferase (Dgat1)

Linked pathways:
Glycolysis via Dihydroxyacetone phosphate

Proteins:
Glycerol-3-phosphate dehydrogenase [NAD(+)] (Gpd1l, D3ZAP9); Glycerol-3-phosphate acyltransferase 2, mitochondrial (Gpat2, D3ZI76); 1-acylglycerol-3-phosphate O-acyltransferase 1; Lipin 2; Diacylglycerol O-acyltransferase 1 (Dgat1, Q9ERM3)

Metabolites:
Anteisopentadecanoyl-CoA; Coenzyme A; DG(i-24:0/a-15:0/0:0); Dihydroxyacetone phosphate; Glycerol 3-phosphate; Hydrogen Ion; Isotetracosanoyl-CoA; Isotridecanoyl-CoA; LPA(i-24:0/0:0); NAD; NADH; PA(i-24:0/a-15:0); Phosphate; TG(i-24:0/a-15:0/i-13:0); Water

Summary:
A triglyceride (TG, triacylglycerol, TAG, or triacylglyceride) is an ester derived from glycerol and three fatty acids. Triglycerides are the main constituents of body fat in humans and other animals, as well as vegetable fat. They are also present in the blood to enable the bidirectional transference of adipose fat and blood glucose from the liver, and are a major component of human skin oils (Wikipedia). De novo biosynthesis of triglycerides is also known as the phosphatidic acid pathway, and it is mainly associated with the liver and adipose tissue. All membrane-localized enzymes are coloured dark green in the image. First, dihydroxyacetone phosphate (or glycerone phosphate) from glycolysis is used by the cytosolic enzyme glycerol-3-phosphate dehydrogenase [NAD(+)] to synthesize sn-glycerol 3-phosphate. Second, the mitochondrial outer membrane enzyme glycerol-3-phosphate acyltransferase esterifies an acyl-group to the sn-1 position of sn-glycerol 3-phosphate to form 1-acyl-sn-glycerol 3-phosphate (lysophosphatidic acid or LPA). The next three steps are localized to the endoplasmic reticulum membrane. The enzyme 1-acyl-sn-glycerol-3-phosphate acyltransferase converts LPA into phosphatidic acid (1,2-diacyl-sn-glycerol 3-phosphate) by esterifying an acyl-group to the sn-2 position of the glycerol backbone. Next, magnesium-dependent phosphatidate phosphatase catalyzes the conversion of phosphatidic acid into diacylglycerol. Last, the enzyme diacylglycerol O-acyltransferase synthesizes triacylglycerol from diacylglycerol and a fatty acyl-CoA.

Pathway: De Novo Triacylglycerol Biosynthesis TG(i-24:0/a-15:0/i-13:0) (SMP0108103, PW109144)